ecModel (SysBioChalmers/EnzymeConstrained_humanModels): O-glycan metabolism
Organism: Homo sapiens
36 reactions and 20 genes.

1. (arm) (arm_HMR_7436)
   L-serine + UDP-N-acetyl-D-galactosamine → pmet_HMR_7436  (Golgi apparatus)
   Genes: GALNT7 or GALNT18 or GALNT3 or GALNT12 or GALNT5 or GALNT1 or GALNT2 or GALNT10 or GALNT11 or GALNT9 or GALNT4

2. (No1) (HMR_7436No1)
   pmet_HMR_7436 [Golgi apparatus] + 8.0051e-05 prot_Q86SF2 [extracellular] → H+ [Golgi apparatus] + Tn-antigen [Golgi apparatus] + UDP [Golgi apparatus]
   Genes: GALNT7

3. (No1) (HMR_7174No1)
   Tn-antigen [Golgi apparatus] + UDP-N-acetylglucosamine [Golgi apparatus] + 3.9739 prot_Q6ZMB0 [extracellular] → core 3 [Golgi apparatus] + H+ [Golgi apparatus] + UDP [Golgi apparatus]
   Genes: B3GNT6

4. (No1) (HMR_7175No1)
   core 3 [Golgi apparatus] + UDP-N-acetylglucosamine [Golgi apparatus] + 0.42889 prot_O95395 [extracellular] → core 4 [Golgi apparatus] + H+ [Golgi apparatus] + UDP [Golgi apparatus]
   Genes: GCNT3

5. (No1) (HMR_7180No1)
   Tn-antigen [Golgi apparatus] + UDP-N-acetylglucosamine [Golgi apparatus] + 0.42889 prot_Q02742 [extracellular] → G00031 [Golgi apparatus] + UDP [Golgi apparatus]
   Genes: GCNT1

6. (No1) (HMR_7181No1)
   G00031 [Golgi apparatus] + UDP-galactose [Golgi apparatus] + 5.4616e-08 prot_O43286 [extracellular] → G00032 [Golgi apparatus] + UDP [Golgi apparatus]
   Genes: B4GALT5

7. (arm) (arm_HMR_7438)
   Tn-antigen + UDP-galactose → pmet_HMR_7438  (Golgi apparatus)
   Genes: C1GALT1 or C1GALT1C1

8. (No1) (HMR_7438No1)
   pmet_HMR_7438 [Golgi apparatus] + 119.048 prot_Q9NS00 [extracellular] → H+ [Golgi apparatus] + T-antigen [Golgi apparatus] + UDP [Golgi apparatus]
   Genes: C1GALT1

9. (arm) (arm_HMR_7171)
   CMP-N-acetylneuraminate + T-antigen → pmet_HMR_7171  (Golgi apparatus)
   Genes: ST3GAL1 or ST3GAL4 or ST3GAL2

10. (No1) (HMR_7171No1)
   pmet_HMR_7171 [Golgi apparatus] + 8.6806e-06 prot_Q11201 [extracellular] → CMP [Golgi apparatus] + H+ [Golgi apparatus] + sialyl-T antigen [Golgi apparatus]
   Genes: ST3GAL1

11. (No2) (HMR_7171No2)
   pmet_HMR_7171 [Golgi apparatus] + 0.00047081 prot_Q11206 [extracellular] → CMP [Golgi apparatus] + H+ [Golgi apparatus] + sialyl-T antigen [Golgi apparatus]
   Genes: ST3GAL4

12. (No3) (HMR_7171No3)
   pmet_HMR_7171 [Golgi apparatus] + 8.6806e-06 prot_Q16842 [extracellular] → CMP [Golgi apparatus] + H+ [Golgi apparatus] + sialyl-T antigen [Golgi apparatus]
   Genes: ST3GAL2

13. (No1) (HMR_7440No1)
   T-antigen [Golgi apparatus] + UDP-N-acetylglucosamine [Golgi apparatus] + 0.42889 prot_Q02742 [extracellular] → core 2 [Golgi apparatus] + H+ [Golgi apparatus] + UDP [Golgi apparatus]
   Genes: GCNT1

14. (No2) (HMR_7438No2)
   pmet_HMR_7438 [Golgi apparatus] + 119.048 prot_Q96EU7 [extracellular] → H+ [Golgi apparatus] + T-antigen [Golgi apparatus] + UDP [Golgi apparatus]
   Genes: C1GALT1C1

15. (No1) (HMR_8257No1)
   Tn-antigen [Golgi apparatus] + UDP-N-acetylglucosamine [Golgi apparatus] + 0.42889 prot_Q02742 [extracellular] → core 6 [Golgi apparatus] + H+ [Golgi apparatus] + UDP [Golgi apparatus]
   Genes: GCNT1

16. (No2) (HMR_7436No2)
   pmet_HMR_7436 [Golgi apparatus] + 8.0051e-05 prot_Q6P9A2 [extracellular] → H+ [Golgi apparatus] + Tn-antigen [Golgi apparatus] + UDP [Golgi apparatus]
   Genes: GALNT18

17. (No3) (HMR_7436No3)
   pmet_HMR_7436 [Golgi apparatus] + 8.0051e-05 prot_Q14435 [extracellular] → H+ [Golgi apparatus] + Tn-antigen [Golgi apparatus] + UDP [Golgi apparatus]
   Genes: GALNT3

18. (No4) (HMR_7436No4)
   pmet_HMR_7436 [Golgi apparatus] + 8.0051e-05 prot_Q8IXK2 [extracellular] → H+ [Golgi apparatus] + Tn-antigen [Golgi apparatus] + UDP [Golgi apparatus]
   Genes: GALNT12

19. (No5) (HMR_7436No5)
   pmet_HMR_7436 [Golgi apparatus] + 8.0051e-05 prot_Q7Z7M9 [extracellular] → H+ [Golgi apparatus] + Tn-antigen [Golgi apparatus] + UDP [Golgi apparatus]
   Genes: GALNT5

20. (No6) (HMR_7436No6)
   pmet_HMR_7436 [Golgi apparatus] + 8.0051e-05 prot_Q10472 [extracellular] → H+ [Golgi apparatus] + Tn-antigen [Golgi apparatus] + UDP [Golgi apparatus]
   Genes: GALNT1

21. (No7) (HMR_7436No7)
   pmet_HMR_7436 [Golgi apparatus] + 8.0051e-05 prot_Q10471 [extracellular] → H+ [Golgi apparatus] + Tn-antigen [Golgi apparatus] + UDP [Golgi apparatus]
   Genes: GALNT2

22. (No8) (HMR_7436No8)
   pmet_HMR_7436 [Golgi apparatus] + 8.0051e-05 prot_Q86SR1 [extracellular] → H+ [Golgi apparatus] + Tn-antigen [Golgi apparatus] + UDP [Golgi apparatus]
   Genes: GALNT10

23. (No9) (HMR_7436No9)
   pmet_HMR_7436 [Golgi apparatus] + 8.0051e-05 prot_Q8NCW6 [extracellular] → H+ [Golgi apparatus] + Tn-antigen [Golgi apparatus] + UDP [Golgi apparatus]
   Genes: GALNT11

24. (No10) (HMR_7436No10)
   pmet_HMR_7436 [Golgi apparatus] + 8.0051e-05 prot_Q9HCQ5 [extracellular] → H+ [Golgi apparatus] + Tn-antigen [Golgi apparatus] + UDP [Golgi apparatus]
   Genes: GALNT9

25. (No11) (HMR_7436No11)
   pmet_HMR_7436 [Golgi apparatus] + 8.0051e-05 prot_Q8N4A0 [extracellular] → H+ [Golgi apparatus] + Tn-antigen [Golgi apparatus] + UDP [Golgi apparatus]
   Genes: GALNT4

26. Galnac Transferase, Golgi Apparatus (arm) (arm_GALNTg)
   UDP-N-acetyl-D-galactosamine + Protein-Linked Serine Or Threonine Residue (O-Glycosylation Site) → pmet_GALNTg  (Golgi apparatus)
   Genes: GALNT7 or GALNT3 or GALNT12 or GALNT5 or GALNT1 or GALNT2 or GALNT10 or GALNT11 or GALNT9 or GALNT4

27. Galnac Transferase, Golgi Apparatus (No1) (GALNTgNo1)
   8.0051e-05 prot_Q86SF2 [extracellular] + pmet_GALNTg [Golgi apparatus] → H+ [Golgi apparatus] + Tn-antigen [Golgi apparatus] + UDP [Golgi apparatus]
   Genes: GALNT7

28. Galnac Transferase, Golgi Apparatus (No2) (GALNTgNo2)
   8.0051e-05 prot_Q14435 [extracellular] + pmet_GALNTg [Golgi apparatus] → H+ [Golgi apparatus] + Tn-antigen [Golgi apparatus] + UDP [Golgi apparatus]
   Genes: GALNT3

29. Galnac Transferase, Golgi Apparatus (No3) (GALNTgNo3)
   8.0051e-05 prot_Q8IXK2 [extracellular] + pmet_GALNTg [Golgi apparatus] → H+ [Golgi apparatus] + Tn-antigen [Golgi apparatus] + UDP [Golgi apparatus]
   Genes: GALNT12

30. Galnac Transferase, Golgi Apparatus (No4) (GALNTgNo4)
   8.0051e-05 prot_Q7Z7M9 [extracellular] + pmet_GALNTg [Golgi apparatus] → H+ [Golgi apparatus] + Tn-antigen [Golgi apparatus] + UDP [Golgi apparatus]
   Genes: GALNT5

31. Galnac Transferase, Golgi Apparatus (No5) (GALNTgNo5)
   8.0051e-05 prot_Q10472 [extracellular] + pmet_GALNTg [Golgi apparatus] → H+ [Golgi apparatus] + Tn-antigen [Golgi apparatus] + UDP [Golgi apparatus]
   Genes: GALNT1

32. Galnac Transferase, Golgi Apparatus (No6) (GALNTgNo6)
   8.0051e-05 prot_Q10471 [extracellular] + pmet_GALNTg [Golgi apparatus] → H+ [Golgi apparatus] + Tn-antigen [Golgi apparatus] + UDP [Golgi apparatus]
   Genes: GALNT2

33. Galnac Transferase, Golgi Apparatus (No7) (GALNTgNo7)
   8.0051e-05 prot_Q86SR1 [extracellular] + pmet_GALNTg [Golgi apparatus] → H+ [Golgi apparatus] + Tn-antigen [Golgi apparatus] + UDP [Golgi apparatus]
   Genes: GALNT10

34. Galnac Transferase, Golgi Apparatus (No8) (GALNTgNo8)
   8.0051e-05 prot_Q8NCW6 [extracellular] + pmet_GALNTg [Golgi apparatus] → H+ [Golgi apparatus] + Tn-antigen [Golgi apparatus] + UDP [Golgi apparatus]
   Genes: GALNT11

35. Galnac Transferase, Golgi Apparatus (No9) (GALNTgNo9)
   8.0051e-05 prot_Q9HCQ5 [extracellular] + pmet_GALNTg [Golgi apparatus] → H+ [Golgi apparatus] + Tn-antigen [Golgi apparatus] + UDP [Golgi apparatus]
   Genes: GALNT9

36. Galnac Transferase, Golgi Apparatus (No10) (GALNTgNo10)
   8.0051e-05 prot_Q8N4A0 [extracellular] + pmet_GALNTg [Golgi apparatus] → H+ [Golgi apparatus] + Tn-antigen [Golgi apparatus] + UDP [Golgi apparatus]
   Genes: GALNT4